Terpenoid backbone biosynthesis in an organism or community that the file does not name
Subsystem of B. longum H1 (complicatedZ/CGP), a genome-scale metabolic model of an organism or community that the file does not name. It holds 8 reactions and 7 genes.
The model file names no subsystems; reactions are grouped by the subsystem or pathway that their identifiers have in BiGG, VMH, KEGG or MetaCyc, so a group may be only a fragment of its pathway.

- NADP + 2-C-methyl-D-erythritol4-phosphate <-> NADPH + H+ + 1-deoxy-D-xylulose5-phosphate in the cytosol. 1-Deoxy-D-xylulose-5-phosphate isomeroreductase (EC 1.1.1.267), encoded by EFNBMFFP_00203.
- NADH + H+ + 1-Hydroxy-2-methyl-2-butenyl 4-diphosphate -> H2O + NAD + DMAPP in the cytosol. 1-hydroxy-2-methyl-2-(E)-butenyl 4-diphosphate reductase (dmpp) (EC 1.17.1.2), encoded by EFNBMFFP_00525.
- CTP + 2-C-methyl-D-erythritol4-phosphate -> PPi + 4--cytidine5-diphospho-2-C-methyl-D-erythritol in the cytosol. CTP: 2-C-Methyl-D-erythritol 4-phosphate cytidylyltransferase (EC 2.7.7.60), encoded by EFNBMFFP_01424.
- ATP + 4--cytidine5-diphospho-2-C-methyl-D-erythritol -> ADP + H+ + 2-phospho-4--cytidine5-diphospho-2-C-methyl-D-erythritol in the cytosol. ATP:4-(Cytidine 5'-diphospho)-2-C-methyl-D-erythritol 2-phosphotransferase (EC 2.7.1.148), encoded by EFNBMFFP_01924.
- 2-phospho-4--cytidine5-diphospho-2-C-methyl-D-erythritol <-> CMP + 2-C-methyl-D-erythritol2-4-cyclodiphosphate in the cytosol. 2-Phospho-4-(cytidine 5'-diphospho)-2-C-methyl-D-erythritol CMP-lyase (cyclizing) (EC 4.6.1.12), encoded by EFNBMFFP_01614.
- NADPH + H+ + 1-Hydroxy-2-methyl-2-butenyl 4-diphosphate -> H2O + NADP + Isopentenyldiphosphate in the cytosol. isopentenyl-diphosphate:NAD(P)+ oxidoreductase (EC 1.17.1.2), encoded by EFNBMFFP_00525.
- Isopentenyldiphosphate + Farnesyldiphosphate -> PPi + H+ + Geranylgeranyl diphosphate in the cytosol. trans,trans-Farnesyl-diphosphate:isopentenyl-diphosphate farnesyltranstransferase (EC 2.5.1.29), encoded by EFNBMFFP_00456.
- 7 Isopentenyldiphosphate + (2Z,6E)-Farnesyl diphosphate -> 7 PPi + 7 H+ + (2Z,6Z,10Z,14Z,18Z,22Z,26Z,30Z,34E)-Decaprenyl diphosphate in the cytosol. (2Z,6E)-farnesyl-diphosphate:isopentenyl-diphosphate farnesylcistransferase (adding 7 isopentenyl units) (EC 2.5.1.86), encoded by EFNBMFFP_00207.

Genes: EFNBMFFP_00456, EFNBMFFP_00203, EFNBMFFP_01614, EFNBMFFP_01924, EFNBMFFP_00525, EFNBMFFP_01424, EFNBMFFP_00207